A KEGG organism pathway
Organism: Chlamydia trachomatis L2b/Ams2 (Prokaryotes > Bacteria > Chlamydiota > Chlamydia)
Projected from a reference pathway through KEGG orthologs, so not all of it need apply to this organism.

[Reaction sequence 1 (genes listed for only part of it)]
Step 1: D-Glyceraldehyde 3-phosphate + Pyruvate <=> 1-Deoxy-D-xylulose 5-phosphate. Pyruvate + D-Glyceraldehyde 3-phosphate <=> 1-Deoxy-D-xylulose 5-phosphate + CO2 (R05636, EC 2.2.1.7). Catalysed by 1-deoxy-D-xylulose-5-phosphate synthase: L2BAMS2_00341.
Step 2: 1-Deoxy-D-xylulose 5-phosphate => 2-C-Methyl-D-erythritol 4-phosphate. 2-C-Methyl-D-erythritol 4-phosphate + NADP+ <=> 1-Deoxy-D-xylulose 5-phosphate + NADPH + H+ (R05688, EC 1.1.1.267). Catalysed by 1-deoxy-D-xylulose-5-phosphate reductoisomerase: L2BAMS2_00074.
Step 3: 2-C-Methyl-D-erythritol 4-phosphate => 4-(Cytidine 5'-diphospho)-2-C-methyl-D-erythritol. 2-C-Methyl-D-erythritol 4-phosphate + CTP <=> 4-(Cytidine 5'-diphospho)-2-C-methyl-D-erythritol + Diphosphate (R05633, EC 2.7.7.60). Catalysed by 2-C-methyl-D-erythritol 4-phosphate cytidylyltransferase: L2BAMS2_00481.
Step 4: 4-(Cytidine 5'-diphospho)-2-C-methyl-D-erythritol => 2-Phospho-4-(cytidine 5'-diphospho)-2-C-methyl-D-erythritol. 4-(Cytidine 5'-diphospho)-2-C-methyl-D-erythritol + ATP <=> 2-Phospho-4-(cytidine 5'-diphospho)-2-C-methyl-D-erythritol + ADP (R05634, EC 2.7.1.148). Catalysed by 4-diphosphocytidyl-2-C-methyl-D-erythritol kinase: L2BAMS2_00853.
Step 5: 2-Phospho-4-(cytidine 5'-diphospho)-2-C-methyl-D-erythritol => 2-C-Methyl-D-erythritol 2,4-cyclodiphosphate. 2-Phospho-4-(cytidine 5'-diphospho)-2-C-methyl-D-erythritol <=> 2-C-Methyl-D-erythritol 2,4-cyclodiphosphate + CMP (R05637, EC 4.6.1.12). Catalysed by 2-C-methyl-D-erythritol 2,4-cyclodiphosphate synthase: L2BAMS2_00452.
Step 6: 2-C-Methyl-D-erythritol 2,4-cyclodiphosphate => 1-Hydroxy-2-methyl-2-butenyl 4-diphosphate. 2-C-Methyl-D-erythritol 2,4-cyclodiphosphate + 2 Reduced ferredoxin <=> 1-Hydroxy-2-methyl-2-butenyl 4-diphosphate + H2O + 2 Oxidized ferredoxin (R08689, EC 1.17.7.1). Catalysed by (E)-4-hydroxy-3-methylbut-2-enyl-diphosphate synthase: L2BAMS2_00059. Alternatively: 1-Hydroxy-2-methyl-2-butenyl 4-diphosphate + H2O + Oxidized flavodoxin <=> 2-C-Methyl-D-erythritol 2,4-cyclodiphosphate + Reduced flavodoxin (R10859, EC 1.17.7.3). Catalysed by (E)-4-hydroxy-3-methylbut-2-enyl-diphosphate synthase: L2BAMS2_00059.
Step 7: 1-Hydroxy-2-methyl-2-butenyl 4-diphosphate => Isopentenyl diphosphate. 1-Hydroxy-2-methyl-2-butenyl 4-diphosphate + 2 Reduced ferredoxin + 2 H+ <=> Isopentenyl diphosphate + 2 Oxidized ferredoxin + H2O (R05884, EC 1.17.7.4). Catalysed by 4-hydroxy-3-methylbut-2-en-1-yl diphosphate reductase: L2BAMS2_00916.
Step 8: Isopentenyl diphosphate <=> Dimethylallyl diphosphate. Reaction R01123. No gene is listed for this step.

[Reaction sequence 2]
Step 1: Dimethylallyl diphosphate + Isopentenyl diphosphate => Geranyl diphosphate. Dimethylallyl diphosphate + Isopentenyl diphosphate <=> Diphosphate + Geranyl diphosphate (R01658, EC 2.5.1.1). Catalysed by geranylgeranyl diphosphate synthase, type II: L2BAMS2_00658.
Step 2: Geranyl diphosphate + Isopentenyl diphosphate => trans,trans-Farnesyl diphosphate. Geranyl diphosphate + Isopentenyl diphosphate <=> Diphosphate + trans,trans-Farnesyl diphosphate (R02003, EC 2.5.1.10). Catalysed by geranylgeranyl diphosphate synthase, type II: L2BAMS2_00658.
Step 3: trans,trans-Farnesyl diphosphate + Isopentenyl diphosphate => Geranylgeranyl diphosphate. trans,trans-Farnesyl diphosphate + Isopentenyl diphosphate <=> Diphosphate + Geranylgeranyl diphosphate (R02061, EC 2.5.1.29). Catalysed by geranylgeranyl diphosphate synthase, type II: L2BAMS2_00658.

[Further reactions]
  trans-Anhydromevalonate 5-phosphate => Isopentenyl phosphate. trans-Anhydromevalonate 5-phosphate <=> Isopentenyl phosphate + CO2 (R12895, EC 4.1.1.126). Catalysed by flavin prenyltransferase: L2BAMS2_00223.
  1-Hydroxy-2-methyl-2-butenyl 4-diphosphate => Dimethylallyl diphosphate. Dimethylallyl diphosphate + 2 Oxidized ferredoxin + H2O <=> 1-Hydroxy-2-methyl-2-butenyl 4-diphosphate + 2 Reduced ferredoxin + 2 H+ (R08210, EC 1.17.7.4). Catalysed by 4-hydroxy-3-methylbut-2-en-1-yl diphosphate reductase: L2BAMS2_00916.
  trans,trans-Farnesyl diphosphate => di-trans,poly-cis-Undecaprenyl diphosphate. trans,trans-Farnesyl diphosphate + 8 Isopentenyl diphosphate <=> di-trans,poly-cis-Undecaprenyl diphosphate + 8 Diphosphate (R06447, EC 2.5.1.31). Catalysed by undecaprenyl diphosphate synthase: L2BAMS2_00469.

The pathway described above: Terpenoid backbone biosynthesis - Chlamydia trachomatis L2b/Ams2
KEGG pathway ctla00900
Class: Metabolism > Metabolism of terpenoids and polyketides
